One subsystem of workspaceTestingODEs (franciscozorrilla/Chalmers-iGEM2018), a genome-scale metabolic model of an organism or community that the file does not name: 12 reactions.

1. glycerol-3-phosphate dehydrogenase (NADP), EC 1.1.1.94
   Dihydroxyacetone phosphate + NADPH <-> Glycerol 3-phosphate + NADP+  (c_ere)

2. acyl-CoA:sn-glycerol-3-phosphate 1-O-acyltransferase, EC 2.3.1.15
   Glycerol 3-phosphate + Acyl-CoA -> CoA + 1-Acyl-sn-glycerol 3-phosphate  (c_ere)

3. acyl-CoA:1-acyl-sn-glycerol-3-phosphate 2-O-acyltransferase, EC 2.3.1.51
   Acyl-CoA + 1-Acyl-sn-glycerol 3-phosphate -> CoA + Phosphatidate  (c_ere)

4. Phosphatidylglycerol synthase, EC 2.7.8.5
   0.02 CDPdiacylglycerol + Glycerol 3-phosphate <-> 0.02 Phosphatidylglycerophosphate + CMP  (c_ere)

5. Phosphatidylglycerophosphate phosphohydrolase, EC 3.1.3.27
   H2O + Phosphatidylglycerophosphate -> Phosphate + Phosphatidylglycerol  (c_ere)

6. Cardiolipin Synthase, EC 2.7.8.-
   Glycerol + 0.02 cardiolipin <-> 0.04 Phosphatidylglycerol  (c_ere)

7. CDP-diacylglycerol:phosphatidylglycerol 3-phosphatidyltransferase, EC 2.7.8.-
   CDPdiacylglycerol + Phosphatidylglycerol <-> cardiolipin + CMP  (c_ere)

8. phospholipase C, EC 3.1.4.3
   H2O + Phosphatidylglycerol -> Glycerol 3-phosphate + 1,2-Dihexadecanoyl-sn-glycerol  (c_ere)

9. glycerol-3-phosphate O-acyltransferase, EC 2.3.1.15
   Glycerol 3-phosphate + Hexadecanoyl-CoA -> CoA + 1-Hexadecanoyl-sn-glycerol 3-phosphate  (c_ere)

10. 1-acylglycerol-3-phosphate O-acyltransferase, EC 2.3.1.51
   Hexadecanoyl-CoA + 1-Hexadecanoyl-sn-glycerol 3-phosphate -> CoA + Phosphatidate  (c_ere)

11. sn-Glycerol-3-phosphate:(acceptor) 2-oxidoreductase, EC 1.1.5.3
   FAD + Glycerol 3-phosphate <-> Dihydroxyacetone phosphate + FADH2  (c_ere)

12. hypothetical protein,similar to diacylglycerolkinase, EC 2.7.1.107
   ATP + 1,2-Dihexadecanoyl-sn-glycerol -> ADP + Phosphatidate  (c_ere)

Subsystem: Glycerophospholipid metabolism